Glycerolipid metabolism in bacterium SIT6
Subsystem of EMBL GEMs bacterium SIT6, a genome-scale metabolic model of bacterium SIT6. It holds 4 reactions and 4 genes.
The model file names no subsystems; reactions are grouped by the subsystem or pathway that their identifiers have in BiGG, VMH, KEGG or MetaCyc, so a group may be only a fragment of its pathway.

1. Alcohol dehydrogenase  glycerol  NADP (ALCD19y), EC 1.1.1.72
   D-Glyceraldehyde + H+ + NADPH → Glycerol + NADP+  (cytosol)
   Genes: WP_062356111.1

2. Glycerol dehydratase (GLYCDH), EC 4.2.1.30
   Glycerol → H2O + 3-Hydroxypropanal  (cytosol)

3. Dihydroxyacetone kinase (DHAK), EC 2.7.1.29
   ATP + Dihydroxyacetone → ADP + Dihydroxyacetone phosphate + H+  (cytosol)
   Genes: WP_062354353.1

4. D-Glyceraldehyde dehydrogenase (GLYALDDr), EC 1.2.1.3
   D-Glyceraldehyde + H2O + NAD+ → (R)-Glycerate + 2 H+ + NADH  (cytosol)
   Genes: WP_062352459.1 or WP_062356084.1

Genes: WP_062356111.1, WP_062354353.1, WP_062352459.1, WP_062356084.1